A KEGG organism pathway
Organism: Xanthomonas hortorum (Prokaryotes > Bacteria > other Gammaproteobacteria > Xanthomonas)
The steps and any description are KEGG's general ones. This genome's genes are matched to them by orthology.

## Interactions and regulation (reference wiring, genes placed by orthology)
* XJ27_02905 [ACSL] is linked to XJ27_02895 [rpfC] via cis-11-Methyl-2-dodecenoic acid.
* XJ27_02895 [rpfC] activates XJ27_02885 [rpfG] by phosphorylation.
* XJ27_02885 [rpfG] acts indirectly on XJ27_11705 [xagA], XJ27_11700 [xagB], XJ27_11695 [xagC] and XJ27_02385 [gmuG].
* XJ27_02900 [rpfF] is linked to XJ27_02895 [rpfC] via cis-11-Methyl-2-dodecenoic acid.
* XJ27_12260 [crp]/XJ27_18330 [crp] induces expression of XJ27_00515 [zur].

## Genes
* XJ27_02085: RNA chaperone Hfq [K03666]
* XJ27_18125: anthranilate synthase component I [K01657; EC 4.1.3.27]
* XJ27_18305: anthranilate/aminodeoxychorismate synthase component II [K01658; EC 4.1.3.27]
* XJ27_10430: 3-deoxy-7-phosphoheptulonate synthase [K01626; EC 2.5.1.54]
* XJ27_18675: 3-deoxy-7-phosphoheptulonate synthase [K01626; EC 2.5.1.54]
* XJ27_11565: DNA-binding response regulator [K07667]
* XJ27_05440: pectate lyase [K01728; EC 4.2.2.2]
* XJ27_05675: pectate lyase [K01728; EC 4.2.2.2]
* XJ27_11890: pectate lyase [K01728; EC 4.2.2.2]
* XJ27_02900: enoyl-CoA hydratase [K13816]
* XJ27_17800: peptidase [K20273]
* XJ27_02905: long-chain-fatty-acid--CoA ligase [K01897; EC 6.2.1.3]
* XJ27_02895: hybrid sensor histidine kinase/response regulator [K10715; EC 2.7.13.3]
* XJ27_02885: two-component system response regulator [K13815]
* XJ27_12260: cAMP-binding protein [K10914]
* XJ27_18330: transcriptional regulator Crp [K10914]
* XJ27_00515: Fur family transcriptional regulator [K09823]
* XJ27_11705: hypothetical protein [K20326]
* XJ27_11700: glycosyltransferase [K20327]
* XJ27_11695: hypothetical protein [K20328]
* XJ27_02385: beta-mannosidase [K01218; EC 3.2.1.78]
* XJ27_13020: GTP cyclohydrolase [K01497; EC 3.5.4.25]
* XJ27_11640: riboflavin biosynthesis protein RibD [K11752; EC 3.5.4.26, 1.1.1.193]
* XJ27_00535: multidrug transporter [K18139]
* XJ27_07790: multidrug RND transporter [K18139]
* XJ27_15600: membrane protein insertase YidC [K03217]
* XJ27_10770: peptidase S8 [K14645; EC 3.4.21.-]
* XJ27_10775: peptidase S8 [K14645; EC 3.4.21.-]
* XJ27_10780: peptidase S8 [K14645; EC 3.4.21.-]
* XJ27_11815: protease [K14645; EC 3.4.21.-]
* XJ27_11825: protease [K14645; EC 3.4.21.-]
* XJ27_10635: preprotein translocase subunit SecE [K03073]
* XJ27_07165: preprotein translocase subunit SecG [K03075]
* XJ27_10470: preprotein translocase subunit SecY [K03076]
* XJ27_06395: preprotein translocase subunit YajC [K03210]
* XJ27_11430: preprotein translocase subunit SecA [K03070; EC 7.4.2.8]
* XJ27_06635: signal recognition particle-docking protein FtsY [K03110]
* XJ27_16790: protein-export chaperone SecB [K03071]
* XJ27_08690: signal recognition particle protein [K03106; EC 3.6.5.4]
* XJ27_10310: phospholipase C, phosphocholine-specific [K01114; EC 3.1.4.3]

Name of this pathway: Quorum sensing - Xanthomonas hortorum
KEGG pathway xhr02024
Class: Cellular Processes > Cellular community - prokaryotes

Quorum sensing (QS) is a regulatory system that allows bacteria to share information about cell density and adjust gene expression accordingly. All QS bacteria produce and release chemical signal molecules called autoinducers (AIs) that increase in concentration as a function of cell density. The most commonly studied AIs belong to one of the following three categories: acylated homoserine lactones, also referred to as AI-1, used by Gram-negative bacteria; peptide signals, used by Gram-positive bacteria; and AI-2, used by both Gram-negative and Gram-positive bacteria. QS can be divided into at least 4 steps: production of AIs by the bacterial cell; release of AIs, either actively or passively, into the surrounding environment; recognition of AIs by specific receptors; and leading to changes in gene regulation once they exceed a threshold concentration. The processes controlled by QS include virulence, competence, conjugation, antibiotic production, motility, sporulation, and biofilm formation.
